# Degradation of aromatic compounds - Pseudomonas silvicola
KEGG pathway psiv01220
Organism: Pseudomonas silvicola (Prokaryotes > Bacteria > other Gammaproteobacteria > Pseudomonas)
The steps and any description are KEGG's general ones. This genome's genes are matched to them by orthology.
Only part of this genome's gene assignments is listed here.
Class: Pathway map

Benzoate degradation, benzoate => catechol / methylbenzoate => methylcatechol (module M00551, complete in this genome)
(1) Benzoate => (1R,6S)-1,6-Dihydroxycyclohexa-2,4-diene-1-carboxylate. Benzoate + NADH + H+ + Oxygen <=> (1R,6S)-1,6-Dihydroxycyclohexa-2,4-diene-1-carboxylate + NAD+ (R05621, EC 1.14.12.10). Catalysed by benzoate/toluate 1,2-dioxygenase subunit alpha: benA (LZ023_22885); benzoate/toluate 1,2-dioxygenase subunit beta: benB (LZ023_22890).
(2) (1R,6S)-1,6-Dihydroxycyclohexa-2,4-diene-1-carboxylate => Catechol. (1R,6S)-1,6-Dihydroxycyclohexa-2,4-diene-1-carboxylate + NAD+ <=> Catechol + NADH + CO2 + H+ (R00813, EC 1.3.1.25). Catalysed by dihydroxycyclohexadiene carboxylate dehydrogenase: LZ023_22900.
(3) New starting compound: Toluate => cis-1,2-Dihydroxy-4-methylcyclohexa-3,5-diene-1-carboxylate. Toluate + Oxygen + NADH + H+ <=> cis-1,2-Dihydroxy-4-methylcyclohexa-3,5-diene-1-carboxylate + NAD+ (R05290, EC 1.14.12.-). Catalysed by benzoate/toluate 1,2-dioxygenase subunit alpha: benA; benzoate/toluate 1,2-dioxygenase subunit beta: benB.
(4) cis-1,2-Dihydroxy-4-methylcyclohexa-3,5-diene-1-carboxylate => 4-Methylcatechol. cis-1,2-Dihydroxy-4-methylcyclohexa-3,5-diene-1-carboxylate + NAD+ <=> 4-Methylcatechol + CO2 + NADH + H+ (R05292, EC 1.3.1.67). Catalysed by dihydroxycyclohexadiene carboxylate dehydrogenase: LZ023_22900.
(5) New starting compound: o-Toluate => 1,2-Dihydroxy-6-methylcyclohexa-3,5-dienecarboxylate. o-Toluate + Oxygen + NADH + H+ <=> 1,2-Dihydroxy-6-methylcyclohexa-3,5-dienecarboxylate + NAD+ (R05428, EC 1.14.12.-). Catalysed by benzoate/toluate 1,2-dioxygenase subunit alpha: benA; benzoate/toluate 1,2-dioxygenase subunit beta: benB.
(6) 1,2-Dihydroxy-6-methylcyclohexa-3,5-dienecarboxylate => 2,3-Dihydroxytoluene. 1,2-Dihydroxy-6-methylcyclohexa-3,5-dienecarboxylate + NAD+ <=> 2,3-Dihydroxytoluene + NADH + CO2 + H+ (R05314, EC 1.3.1.68). Catalysed by dihydroxycyclohexadiene carboxylate dehydrogenase: LZ023_22900.
(7) New starting compound: m-Methylbenzoate => 1,6-Dihydroxy-5-methylcyclohexa-2,4-dienecarboxylate. m-Methylbenzoate + NADH + Oxygen + H+ <=> 1,6-Dihydroxy-5-methylcyclohexa-2,4-dienecarboxylate + NAD+ (R05665, EC 1.14.12.-). Catalysed by benzoate/toluate 1,2-dioxygenase subunit alpha: benA; benzoate/toluate 1,2-dioxygenase subunit beta: benB.
(8) 1,6-Dihydroxy-5-methylcyclohexa-2,4-dienecarboxylate => 2,3-Dihydroxytoluene. 1,6-Dihydroxy-5-methylcyclohexa-2,4-dienecarboxylate + NAD+ <=> 2,3-Dihydroxytoluene + CO2 + NADH + H+ (R05309, EC 1.3.1.-). Catalysed by dihydroxycyclohexadiene carboxylate dehydrogenase: LZ023_22900.

Catechol ortho-cleavage, catechol => 3-oxoadipate (module M00568, complete in this genome)
(1) Catechol => cis,cis-Muconate. Catechol + Oxygen <=> cis,cis-Muconate (R00817, EC 1.13.11.1). Catalysed by catechol 1,2-dioxygenase: catA (LZ023_09155).
(2) cis,cis-Muconate => (S)-5-Oxo-2,5-dihydrofuran-2-acetate. Reaction R06989.
(3) (S)-5-Oxo-2,5-dihydrofuran-2-acetate <=> 2-Oxo-2,3-dihydrofuran-5-acetate (R06990, EC 5.3.3.4). Catalysed by muconolactone D-isomerase: catC (LZ023_09160).
(4) 2-Oxo-2,3-dihydrofuran-5-acetate => 3-Oxoadipate. Reaction R02991.

Homoprotocatechuate degradation, homoprotocatechuate => 2-oxohept-3-enedioate (module M00533, partly present)
(1) 3,4-Dihydroxyphenylacetate => 2-Hydroxy-5-carboxymethylmuconate semialdehyde. 3,4-Dihydroxyphenylacetate + Oxygen <=> 2-Hydroxy-5-carboxymethylmuconate semialdehyde (R03303, EC 1.13.11.15). Catalysed by 3,4-dihydroxyphenylacetate 2,3-dioxygenase: hpaD (LZ023_16075), hpaD (LZ023_25780).
(2) 2-Hydroxy-5-carboxymethylmuconate semialdehyde => 5-Carboxymethyl-2-hydroxymuconate. 2-Hydroxy-5-carboxymethylmuconate semialdehyde + NAD+ + H2O <=> 5-Carboxymethyl-2-hydroxymuconate + NADH + H+ (R04418, EC 1.2.1.60). Catalysed by 5-carboxymethyl-2-hydroxymuconic-semialdehyde dehydrogenase: hpaE (LZ023_16080), hpaE (LZ023_25775).
(3) 5-Carboxymethyl-2-hydroxymuconate => 5-Carboxy-2-oxohept-3-enedioate. Reaction R04379.
(4) 5-Carboxy-2-oxohept-3-enedioate => 2-Hydroxyhepta-2,4-dienedioate. 5-Carboxy-2-oxohept-3-enedioate <=> 2-Hydroxyhepta-2,4-dienedioate + CO2 (R04380, EC 4.1.1.68). Catalysed by 5-oxopent-3-ene-1,2,5-tricarboxylate decarboxylase / 2-hydroxyhepta-2,4-diene-1,7-dioate isomerase: LZ023_25765.
(5) 2-Hydroxyhepta-2,4-dienedioate => 2-Oxohept-3-enedioate. 2-Oxohept-3-enedioate <=> 2-Hydroxyhepta-2,4-dienedioate (R04134, EC 5.3.3.-). Catalysed by 5-oxopent-3-ene-1,2,5-tricarboxylate decarboxylase / 2-hydroxyhepta-2,4-diene-1,7-dioate isomerase: LZ023_25765.

Further reactions
  gamma-Oxalocrotonate => 2-Hydroxy-2,4-pentadienoate. gamma-Oxalocrotonate <=> 2-Hydroxy-2,4-pentadienoate + CO2 (R02602, EC 4.1.1.77). Catalysed by 2-oxo-3-hexenedioate decarboxylase: dmpH (LZ023_16915).
  4-Hydroxy-2-oxopentanoate => Pyruvate + Acetaldehyde. Acetaldehyde + Pyruvate <=> 4-Hydroxy-2-oxopentanoate (R00750, EC 4.1.3.39). Catalysed by 4-hydroxy 2-oxovalerate aldolase: dmpG (LZ023_16890).
  2-Oxo-5-methyl-cis-muconate => 2-Hydroxy-cis-hex-2,4-dienoate. 2-Oxo-5-methyl-cis-muconate <=> 2-Hydroxy-cis-hex-2,4-dienoate + CO2 (R05374, EC 4.1.1.77). Catalysed by 2-oxo-3-hexenedioate decarboxylase: dmpH.
  trans-Cinnamate => cis-3-(3-Carboxyethenyl)-3,5-cyclohexadiene-1,2-diol. trans-Cinnamate + Oxygen + NADH + H+ <=> cis-3-(3-Carboxyethenyl)-3,5-cyclohexadiene-1,2-diol + NAD+ (R06783, EC 1.14.12.19). Catalysed by 3-phenylpropionate/trans-cinnamate dioxygenase ferredoxin component: LZ023_29055.
  4-Methylcatechol => 3-Methyl-cis,cis-hexadienedioate. 4-Methylcatechol + Oxygen <=> 3-Methyl-cis,cis-hexadienedioate (R05299, EC 1.13.11.1). Catalysed by catechol 1,2-dioxygenase: catA.
  Toluate => cis-1,2-Dihydroxy-4-methylcyclohexa-3,5-diene-1-carboxylate. Toluate + Oxygen + NADPH + H+ <=> cis-1,2-Dihydroxy-4-methylcyclohexa-3,5-diene-1-carboxylate + NADP+ (R05291, EC 1.14.12.-). Catalysed by benzoate/toluate 1,2-dioxygenase subunit alpha: benA; benzoate/toluate 1,2-dioxygenase subunit beta: benB.
  cis-1,2-Dihydroxy-4-methylcyclohexa-3,5-diene-1-carboxylate => 4-Methylcatechol. cis-1,2-Dihydroxy-4-methylcyclohexa-3,5-diene-1-carboxylate + NADP+ <=> 4-Methylcatechol + CO2 + NADPH + H+ (R05293, EC 1.3.1.67). Catalysed by dihydroxycyclohexadiene carboxylate dehydrogenase: LZ023_22900.
  3,4-Dihydroxybenzoate => 3-Carboxy-cis,cis-muconate. 3,4-Dihydroxybenzoate + Oxygen <=> 3-Carboxy-cis,cis-muconate (R01631, EC 1.13.11.3). Catalysed by protocatechuate 3,4-dioxygenase, alpha subunit: pcaG (LZ023_08390); protocatechuate 3,4-dioxygenase, beta subunit: pcaH (LZ023_08385).
  2-Carboxy-2,5-dihydro-5-oxofuran-2-acetate => 2-Oxo-2,3-dihydrofuran-5-acetate. 2-Carboxy-2,5-dihydro-5-oxofuran-2-acetate <=> 2-Oxo-2,3-dihydrofuran-5-acetate + CO2 (R03470, EC 4.1.1.44). Catalysed by 4-carboxymuconolactone decarboxylase: pcaC (LZ023_10135).
  4-Hydroxybenzoate => 3,4-Dihydroxybenzoate. 4-Hydroxybenzoate + Oxygen + NADPH + H+ <=> 3,4-Dihydroxybenzoate + NADP+ + H2O (R01298, EC 1.14.13.2). Catalysed by p-hydroxybenzoate 3-monooxygenase: pobA (LZ023_10175).
  Benzoate => (1R,6S)-1,6-Dihydroxycyclohexa-2,4-diene-1-carboxylate. Benzoate + NADPH + H+ + Oxygen <=> (1R,6S)-1,6-Dihydroxycyclohexa-2,4-diene-1-carboxylate + NADP+ (R05622, EC 1.14.12.10). Catalysed by benzoate/toluate 1,2-dioxygenase subunit alpha: benA; benzoate/toluate 1,2-dioxygenase subunit beta: benB.
  Phenol => 4-Hydroxybenzoate. 4-Hydroxybenzoate <=> Phenol + CO2 (R01238, EC 4.1.1.61). Catalysed by flavin prenyltransferase: ubiX (LZ023_08010).
  epsilon-Caprolactone => 6-Hydroxyhexanoic acid. epsilon-Caprolactone + H2O <=> 6-Hydroxyhexanoic acid (R03751, EC 3.1.1.17). Catalysed by gluconolactonase: LZ023_17495.
  Phenylpropanoate => cis-3-(Carboxy-ethyl)-3,5-cyclo-hexadiene-1,2-diol. Phenylpropanoate + Oxygen + NADH + H+ <=> cis-3-(Carboxy-ethyl)-3,5-cyclo-hexadiene-1,2-diol + NAD+ (R06782, EC 1.14.12.19). Catalysed by 3-phenylpropionate/trans-cinnamate dioxygenase ferredoxin component: LZ023_29055.
  1-Hydroxymethylnaphthalene => 1-Naphthaldehyde. 1-Hydroxymethylnaphthalene + NAD+ <=> 1-Naphthaldehyde + NADH + H+ (R06917, EC 1.1.1.1). Catalysed by alcohol dehydrogenase, propanol-preferring: LZ023_19870; alcohol dehydrogenase: yiaY (LZ023_10775).
  (2-Naphthyl)methanol => 2-Naphthaldehyde. (2-Naphthyl)methanol + NAD+ <=> 2-Naphthaldehyde + NADH + H+ (R06927, EC 1.1.1.1). Catalysed by alcohol dehydrogenase, propanol-preferring: LZ023_19870; alcohol dehydrogenase: yiaY.
  2-Fluorobenzoate => 6-Fluorocyclohexadiene-cis,cis-1,2-diol-1-carboxylate. 2-Fluorobenzoate + NADH + H+ + Oxygen <=> 6-Fluorocyclohexadiene-cis,cis-1,2-diol-1-carboxylate + NAD+ (R08101, EC 1.14.12.10). Catalysed by benzoate/toluate 1,2-dioxygenase subunit alpha: benA; benzoate/toluate 1,2-dioxygenase subunit beta: benB.
  3-Fluorobenzoate => 5-Fluorocyclohexadiene-cis,cis-1,2-diol-1-carboxylate. 3-Fluorobenzoate + NADH + H+ + Oxygen <=> 5-Fluorocyclohexadiene-cis,cis-1,2-diol-1-carboxylate + NAD+ (R08109, EC 1.14.12.10). Catalysed by benzoate/toluate 1,2-dioxygenase subunit alpha: benA; benzoate/toluate 1,2-dioxygenase subunit beta: benB.
  5-Fluorocyclohexadiene-cis,cis-1,2-diol-1-carboxylate => 4-Fluorocatechol. 5-Fluorocyclohexadiene-cis,cis-1,2-diol-1-carboxylate + NAD+ <=> 4-Fluorocatechol + NADH + CO2 + H+ (R08112, EC 1.3.1.25). Catalysed by dihydroxycyclohexadiene carboxylate dehydrogenase: LZ023_22900.
  4-Fluorobenzoate => 4-Fluorocyclohexadiene-cis,cis-1,2-diol-1-carboxylate. 4-Fluorobenzoate + NADH + H+ + Oxygen <=> 4-Fluorocyclohexadiene-cis,cis-1,2-diol-1-carboxylate + NAD+ (R08110, EC 1.14.12.10). Catalysed by benzoate/toluate 1,2-dioxygenase subunit alpha: benA; benzoate/toluate 1,2-dioxygenase subunit beta: benB.
  4-Fluorocyclohexadiene-cis,cis-1,2-diol-1-carboxylate => 4-Fluorocatechol. 4-Fluorocyclohexadiene-cis,cis-1,2-diol-1-carboxylate + NAD+ <=> 4-Fluorocatechol + NADH + CO2 + H+ (R08113, EC 1.3.1.25). Catalysed by dihydroxycyclohexadiene carboxylate dehydrogenase: LZ023_22900.

Modules complete in this genome
  Benzoate degradation, benzoate => catechol / methylbenzoate => methylcatechol (M00551)
  Catechol ortho-cleavage, catechol => 3-oxoadipate (M00568)
